Oxaloacetate transporter in Arabidopsis thaliana
Subsystem of manualGapfilling (sysbiolux/ISB705MetabolicNetworkModeling), a genome-scale metabolic model of Arabidopsis thaliana. It holds 3 reactions.

reaction | equation | compartment | EC | gene rule | PMID
TCX17 | Oxaloacetate_x [unknownCompartment8] <-> Oxaloacetate_c [unknownCompartment3] | several | - | - | -
TCM7 | Oxaloacetate_c [unknownCompartment3] <-> Oxaloacetate_m [unknownCompartment5] | several | - | - | -
TCP12 | Oxaloacetate_c [unknownCompartment3] <-> Oxaloacetate_p [unknownCompartment6] | several | - | - | -